Carbon fixation in photosynthetic organisms in Lacticaseibacillus paracasei subsp. paracasei Lpp37
Subsystem of Lactobacillus paracasei subsp. paracasei Lpp37 (Tjmoutinho/Lactobacillus), a genome-scale metabolic model of Lacticaseibacillus paracasei subsp. paracasei Lpp37. It holds 3 reactions and 5 genes.
The model file names no subsystems; reactions are grouped by the subsystem or pathway that their identifiers have in BiGG, VMH, KEGG or MetaCyc, so a group may be only a fragment of its pathway.

1. Sedoheptulose 1,7-bisphosphate D-glyceraldehyde-3-phosphate-lyase, EC 4.1.2.-, 4.1.2.13
   Sedoheptulose 1,7-bisphosphate <=> Glycerone-phosphate + D-Erythrose4-phosphate  (cytosol)
   Genes: 1256210_._3_._peg_._352 or 1256210_._3_._peg_._812

2. Sedoheptulose 1,7-bisphosphate 1-phosphohydrolase, EC 3.1.3.11, 3.1.3.37
   H2O + Sedoheptulose 1,7-bisphosphate => Phosphate + Sedoheptulose7-phosphate  (cytosol)
   Genes: 1256210_._3_._peg_._1348

3. D-fructose-6-phosphate D-erythrose-4-phosphate-lyase (adding phosphate; acetyl-phosphate-forming), EC 4.1.2.22
   Phosphate + D-fructose-6-phosphate => H2O + Acetylphosphate + D-Erythrose4-phosphate  (cytosol)
   Genes: 1256210_._3_._peg_._1624 or 1256210_._3_._peg_._1729

Genes: 1256210_._3_._peg_._352, 1256210_._3_._peg_._812, 1256210_._3_._peg_._1348, 1256210_._3_._peg_._1624, 1256210_._3_._peg_._1729